A KEGG organism pathway
Organism: Salmonella enterica subsp. enterica serovar Pullorum (Prokaryotes > Bacteria > Enterobacteria > Salmonella) (part 2 of 9)
Projected from a reference pathway through KEGG orthologs, so not all of it need apply to this organism.

Reaction sequence 6
(6) New starting compound: 2-Oxobutanoate <=> (S)-2-Aceto-2-hydroxybutanoate. Pyruvate + 2-Oxobutanoate <=> (S)-2-Aceto-2-hydroxybutanoate + CO2 (R08648, EC 2.2.1.6). Catalysed by acetolactate synthase I/II/III large subunit: I137_16900, I137_18105; acetolactate synthase I/III small subunit: ilvH, I137_18110; acetolactate synthase II small subunit: ilvM.
(7) (S)-2-Aceto-2-hydroxybutanoate <=> (R)-3-Hydroxy-3-methyl-2-oxopentanoate (R05069, EC 1.1.1.86). Catalysed by ketol-acid reductoisomerase: I137_16860.
(8) (R)-3-Hydroxy-3-methyl-2-oxopentanoate => (R)-2,3-Dihydroxy-3-methylpentanoate. (R)-2,3-Dihydroxy-3-methylpentanoate + NADP+ <=> (R)-3-Hydroxy-3-methyl-2-oxopentanoate + NADPH + H+ (R05068, EC 1.1.1.86). Catalysed by ketol-acid reductoisomerase: I137_16860.
(9) (R)-2,3-Dihydroxy-3-methylpentanoate <=> (S)-3-Methyl-2-oxopentanoic acid. (R)-2,3-Dihydroxy-3-methylpentanoate <=> (S)-3-Methyl-2-oxopentanoic acid + H2O (R05070, EC 4.2.1.9). Catalysed by dihydroxy-acid dehydratase: I137_16885, I137_19360.
(10) (S)-3-Methyl-2-oxopentanoic acid <=> L-Isoleucine. L-Isoleucine + 2-Oxoglutarate <=> (S)-3-Methyl-2-oxopentanoic acid + L-Glutamate (R02199, EC 2.6.1.42). Catalysed by branched-chain amino acid aminotransferase: I137_16890.

Reaction sequence 7
(1) UDP-N-acetyl-alpha-D-glucosamine <=> UDP-3-O-(3-hydroxytetradecanoyl)-N-acetylglucosamine. (3R)-3-Hydroxytetradecanoyl-[acyl-carrier protein] + UDP-N-acetyl-alpha-D-glucosamine <=> Acyl-carrier protein + UDP-3-O-(3-hydroxytetradecanoyl)-N-acetylglucosamine (R04567, EC 2.3.1.129). Catalysed by UDP-N-acetylglucosamine acyltransferase: I137_01105.
(2) UDP-3-O-(3-hydroxytetradecanoyl)-N-acetylglucosamine <=> UDP-3-O-(3-hydroxytetradecanoyl)-D-glucosamine. UDP-3-O-(3-hydroxytetradecanoyl)-N-acetylglucosamine + H2O <=> UDP-3-O-(3-hydroxytetradecanoyl)-D-glucosamine + Acetate (R04587, EC 3.5.1.108). Catalysed by UDP-3-O-[3-hydroxymyristoyl] N-acetylglucosamine deacetylase: lpxC (I137_00630).
(3) UDP-3-O-(3-hydroxytetradecanoyl)-D-glucosamine <=> UDP-2,3-bis(3-hydroxytetradecanoyl)glucosamine. UDP-3-O-(3-hydroxytetradecanoyl)-D-glucosamine + (3R)-3-Hydroxytetradecanoyl-[acyl-carrier protein] <=> UDP-2,3-bis(3-hydroxytetradecanoyl)glucosamine + Acyl-carrier protein (R04550, EC 2.3.1.191). Catalysed by UDP-3-O-[3-hydroxymyristoyl] glucosamine N-acyltransferase: lpxD (I137_01095).
(4) UDP-2,3-bis(3-hydroxytetradecanoyl)glucosamine <=> Lipid X. UDP-2,3-bis(3-hydroxytetradecanoyl)glucosamine + H2O <=> UMP + Lipid X (R04549, EC 3.6.1.54). Catalysed by UDP-2,3-diacylglucosamine hydrolase: I137_11050.
(5) UDP-2,3-bis(3-hydroxytetradecanoyl)glucosamine + Lipid X <=> Lipid A disaccharide. UDP-2,3-bis(3-hydroxytetradecanoyl)glucosamine + Lipid X <=> UDP + Lipid A disaccharide (R04606, EC 2.4.1.182). Catalysed by lipid-A-disaccharide synthase: lpxB (I137_01110).
(6) Lipid A disaccharide <=> 2,3,2'3'-Tetrakis(3-hydroxytetradecanoyl)-D-glucosaminyl-1,6-beta-D-glucosamine 1,4'-bisphosphate. ATP + Lipid A disaccharide <=> ADP + 2,3,2'3'-Tetrakis(3-hydroxytetradecanoyl)-D-glucosaminyl-1,6-beta-D-glucosamine 1,4'-bisphosphate (R04657, EC 2.7.1.130). Catalysed by tetraacyldisaccharide 4'-kinase: lpxK (I137_09190).
(7) 2,3,2'3'-Tetrakis(3-hydroxytetradecanoyl)-D-glucosaminyl-1,6-beta-D-glucosamine 1,4'-bisphosphate <=> 3-Deoxy-D-manno-octulosonyl-lipid IV(A). 2,3,2'3'-Tetrakis(3-hydroxytetradecanoyl)-D-glucosaminyl-1,6-beta-D-glucosamine 1,4'-bisphosphate + CMP-3-deoxy-D-manno-octulosonate <=> 3-Deoxy-D-manno-octulosonyl-lipid IV(A) + CMP (R04658, EC 2.4.99.12). Catalysed by 3-deoxy-D-manno-octulosonic-acid transferase: I137_18420.
(8) 3-Deoxy-D-manno-octulosonyl-lipid IV(A) <=> KDO2-lipid IVA. 3-Deoxy-D-manno-octulosonyl-lipid IV(A) + CMP-3-deoxy-D-manno-octulosonate <=> KDO2-lipid IVA + CMP (R05074, EC 2.4.99.13). Catalysed by 3-deoxy-D-manno-octulosonic-acid transferase: I137_18420.
(9) KDO2-lipid IVA <=> Lauroyl-KDO2-lipid IV(A). Dodecanoyl-[acyl-carrier protein] + KDO2-lipid IVA <=> Lauroyl-KDO2-lipid IV(A) + Acyl-carrier protein (R05146, EC 2.3.1.241). Catalysed by Kdo2-lipid IVA lauroyltransferase/acyltransferase: I137_04370.
(10) Lauroyl-KDO2-lipid IV(A) <=> KDO2-lipid A. Tetradecanoyl-[acp] + Lauroyl-KDO2-lipid IV(A) <=> KDO2-lipid A + Acyl-carrier protein (R05075, EC 2.3.1.243). Catalysed by lauroyl-Kdo2-lipid IVA myristoyltransferase: I137_08045.

Reaction sequence 8
(1) alpha-D-Glucose <=> alpha-D-Glucose 6-phosphate. ATP + alpha-D-Glucose <=> ADP + alpha-D-Glucose 6-phosphate (R01786, EC 2.7.1.2). Catalysed by glucokinase: glk (I137_02175).
(2) alpha-D-Glucose 6-phosphate <=> D-Fructose 6-phosphate. Reaction R13199 (pgi), as in step 9 of reaction sequence 5.
(3) D-Fructose 6-phosphate <=> D-Fructose 1,6-bisphosphate. ATP + D-Fructose 6-phosphate <=> ADP + D-Fructose 1,6-bisphosphate (R00756, EC 2.7.1.11). Catalysed by 6-phosphofructokinase 1: I137_17300; 6-phosphofructokinase 2: I137_05255.
(4) D-Fructose 1,6-bisphosphate <=> Glycerone phosphate + D-Glyceraldehyde 3-phosphate (R01068, EC 4.1.2.13). Catalysed by fructose-bisphosphate aldolase, class II: I137_14655; fructose-bisphosphate aldolase, class I: I137_03405.
(5) Glycerone phosphate <=> D-Glyceraldehyde 3-phosphate. D-Glyceraldehyde 3-phosphate <=> Glycerone phosphate (R01015, EC 5.3.1.1). Catalysed by triosephosphate isomerase (TIM): I137_17210.
(6) D-Glyceraldehyde 3-phosphate <=> 3-Phospho-D-glyceroyl phosphate. D-Glyceraldehyde 3-phosphate + Orthophosphate + NAD+ <=> 3-Phospho-D-glyceroyl phosphate + NADH + H+ (R01061, EC 1.2.1.12). Catalysed by glyceraldehyde 3-phosphate dehydrogenase (phosphorylating): I137_05025.
(7) 3-Phospho-D-glyceroyl phosphate <=> 3-Phospho-D-glycerate. ATP + 3-Phospho-D-glycerate <=> ADP + 3-Phospho-D-glyceroyl phosphate (R01512, EC 2.7.2.3). Catalysed by phosphoglycerate kinase: I137_14660.
(8) 3-Phospho-D-glycerate <=> 2-Phospho-D-glycerate. 2-Phospho-D-glycerate <=> 3-Phospho-D-glycerate (R01518, EC 5.4.2.11, 5.4.2.12). Catalysed by 2,3-bisphosphoglycerate-dependent phosphoglycerate mutase: gpmA (I137_10015); 2,3-bisphosphoglycerate-independent phosphoglycerate mutase: I137_18520.
(9) 2-Phospho-D-glycerate <=> Phosphoenolpyruvate. 2-Phospho-D-glycerate <=> Phosphoenolpyruvate + H2O (R00658, EC 4.2.1.11). Catalysed by enolase 1/2/3: eno (I137_14055).
(10) Phosphoenolpyruvate <=> Pyruvate. ATP + Pyruvate <=> ADP + Phosphoenolpyruvate (R00200, EC 2.7.1.40). Catalysed by pyruvate kinase: I137_05505, I137_08040.

Reaction sequence 9
(1) L-Aspartate <=> 4-Phospho-L-aspartate. ATP + L-Aspartate <=> ADP + 4-Phospho-L-aspartate (R00480, EC 2.7.2.4). Catalysed by aspartate kinase: I137_20150; bifunctional aspartokinase / homoserine dehydrogenase 1: thrA (I137_00005); bifunctional aspartokinase / homoserine dehydrogenase 2: metL (I137_17115).
(2) 4-Phospho-L-aspartate <=> L-Aspartate 4-semialdehyde. L-Aspartate 4-semialdehyde + Orthophosphate + NADP+ <=> 4-Phospho-L-aspartate + NADPH + H+ (R02291, EC 1.2.1.11). Catalysed by aspartate-semialdehyde dehydrogenase: I137_19320.
(3) L-Aspartate 4-semialdehyde <=> (2S,4S)-4-Hydroxy-2,3,4,5-tetrahydrodipicolinate. L-Aspartate 4-semialdehyde + Pyruvate <=> (2S,4S)-4-Hydroxy-2,3,4,5-tetrahydrodipicolinate + H2O (R10147, EC 4.3.3.7). Catalysed by 4-hydroxy-tetrahydrodipicolinate synthase: I137_01765.
(4) (2S,4S)-4-Hydroxy-2,3,4,5-tetrahydrodipicolinate <=> 2,3,4,5-Tetrahydrodipicolinate. 2,3,4,5-Tetrahydrodipicolinate + NAD+ + H2O <=> (2S,4S)-4-Hydroxy-2,3,4,5-tetrahydrodipicolinate + NADH + H+ (R04198, EC 1.17.1.8). Catalysed by 4-hydroxy-tetrahydrodipicolinate reductase: I137_00305. Alternatively: 2,3,4,5-Tetrahydrodipicolinate + NADP+ + H2O <=> (2S,4S)-4-Hydroxy-2,3,4,5-tetrahydrodipicolinate + NADPH + H+ (R04199, EC 1.17.1.8). Catalysed by 4-hydroxy-tetrahydrodipicolinate reductase: I137_00305.
(5) 2,3,4,5-Tetrahydrodipicolinate <=> N-Succinyl-2-L-amino-6-oxoheptanedioate. Succinyl-CoA + 2,3,4,5-Tetrahydrodipicolinate + H2O <=> CoA + N-Succinyl-2-L-amino-6-oxoheptanedioate (R04365, EC 2.3.1.117). Catalysed by 2,3,4,5-tetrahydropyridine-2,6-dicarboxylate N-succinyltransferase: dapD (I137_01030).
(6) N-Succinyl-2-L-amino-6-oxoheptanedioate <=> N-Succinyl-LL-2,6-diaminoheptanedioate. N-Succinyl-LL-2,6-diaminoheptanedioate + 2-Oxoglutarate <=> N-Succinyl-2-L-amino-6-oxoheptanedioate + L-Glutamate (R04475, EC 2.6.1.17). Catalysed by acetylornithine/N-succinyldiaminopimelate aminotransferase: argD (I137_19670).
(7) N-Succinyl-LL-2,6-diaminoheptanedioate <=> LL-2,6-Diaminoheptanedioate. N-Succinyl-LL-2,6-diaminoheptanedioate + H2O <=> Succinate + LL-2,6-Diaminoheptanedioate (R02734, EC 3.5.1.18). Catalysed by succinyl-diaminopimelate desuccinylase: I137_01790.
(8) LL-2,6-Diaminoheptanedioate <=> meso-2,6-Diaminoheptanedioate (R02735, EC 5.1.1.7). Catalysed by diaminopimelate epimerase: dapF (I137_16695).
(9) meso-2,6-Diaminoheptanedioate <=> L-Lysine. meso-2,6-Diaminoheptanedioate <=> L-Lysine + CO2 (R00451, EC 4.1.1.20). Catalysed by diaminopimelate decarboxylase: I137_14365.

Reaction sequence 10
(1) L-Glutamate <=> L-Glutamyl-tRNA(Glu). tRNA(Glu) + L-Glutamate + ATP <=> L-Glutamyl-tRNA(Glu) + Diphosphate + AMP (R05578, EC 6.1.1.17). Catalysed by glutamyl-tRNA synthetase: gltX (I137_02120).
(2) L-Glutamyl-tRNA(Glu) <=> (S)-4-Amino-5-oxopentanoate. L-Glutamyl-tRNA(Glu) + NADPH + H+ <=> (S)-4-Amino-5-oxopentanoate + tRNA(Glu) + NADP+ (R04109, EC 1.2.1.70). Catalysed by glutamyl-tRNA reductase: hemA (I137_07195).
(3) (S)-4-Amino-5-oxopentanoate <=> 5-Aminolevulinate. 5-Aminolevulinate <=> (S)-4-Amino-5-oxopentanoate (R02272, EC 5.4.3.8). Catalysed by glutamate-1-semialdehyde 2,1-aminomutase: I137_00980.
(4) 5-Aminolevulinate <=> Porphobilinogen. 2 5-Aminolevulinate <=> Porphobilinogen + 2 H2O (R00036, EC 4.2.1.24). Catalysed by porphobilinogen synthase: I137_11835.
(5) Porphobilinogen <=> Hydroxymethylbilane. 4 Porphobilinogen + H2O <=> Hydroxymethylbilane + 4 Ammonia (R00084, EC 2.5.1.61). Catalysed by hydroxymethylbilane synthase: hemC (I137_16725).
(6) Hydroxymethylbilane <=> Uroporphyrinogen III. Hydroxymethylbilane <=> Uroporphyrinogen III + H2O (R03165, EC 4.2.1.75). Catalysed by uroporphyrinogen-III synthase: hemD (I137_16730).
(7) Uroporphyrinogen III <=> Coproporphyrinogen III. Uroporphyrinogen III <=> Coproporphyrinogen III + 4 CO2 (R03197, EC 4.1.1.37). Catalysed by uroporphyrinogen decarboxylase: hemE (I137_16330).
(8) Coproporphyrinogen III <=> Protoporphyrinogen IX. Coproporphyrinogen III + 2 S-Adenosyl-L-methionine <=> Protoporphyrinogen IX + 2 CO2 + 2 L-Methionine + 2 5'-Deoxyadenosine (R06895, EC 1.3.98.3). Catalysed by oxygen-independent coproporphyrinogen III oxidase: I137_17580, I137_17615.
(9) Protoporphyrinogen IX <=> Protoporphyrin. Protoporphyrinogen IX + 3 Quinone <=> Protoporphyrin + 3 Hydroquinone (R09489, EC 1.3.5.3). Catalysed by menaquinone-dependent protoporphyrinogen oxidase: hemG (I137_16495).
(10) Protoporphyrin <=> Heme. Protoporphyrin + Fe2+ <=> Heme + 2 H+ (R00310, EC 4.98.1.1). Catalysed by protoporphyrin/coproporphyrin ferrochelatase: I137_11270.

Reaction sequence 11
(1) Cob(II)yrinate a,c diamide <=> Adenosyl cobyrinate a,c diamide. 2 ATP + 2 Cob(II)yrinate a,c diamide + [Reduced NADPH---hemoprotein reductase] <=> 2 Triphosphate + 2 Adenosyl cobyrinate a,c diamide + [Oxidized NADPH---hemoprotein reductase] (R12184, EC 2.5.1.17). Catalysed by cob(I)alamin adenosyltransferase: I137_06915.
(2) Adenosyl cobyrinate a,c diamide <=> Adenosyl cobyrinate hexaamide. Adenosyl cobyrinate a,c diamide + 4 L-Glutamine + 4 ATP + 4 H2O <=> Adenosyl cobyrinate hexaamide + 4 L-Glutamate + 4 Orthophosphate + 4 ADP (R05225, EC 6.3.5.10). Catalysed by adenosylcobyric acid synthase: I137_03985.
(3) Adenosyl cobyrinate hexaamide <=> Adenosyl cobinamide. ATP + Adenosyl cobyrinate hexaamide + (R)-1-Aminopropan-2-ol <=> ADP + Orthophosphate + Adenosyl cobinamide (R07302, EC 6.3.1.10). Catalysed by adenosylcobinamide-phosphate synthase: I137_03910.
(4) Adenosyl cobinamide <=> Adenosyl cobinamide phosphate. Adenosyl cobinamide + ATP <=> Adenosyl cobinamide phosphate + ADP (R05221, EC 2.7.1.156). Catalysed by adenosylcobinamide kinase / adenosylcobinamide-phosphate guanylyltransferase: cobU (I137_03990). Alternatively: Adenosyl cobinamide + GTP <=> Adenosyl cobinamide phosphate + GDP (R06558, EC 2.7.1.156). Catalysed by adenosylcobinamide kinase / adenosylcobinamide-phosphate guanylyltransferase: cobU.
- Alternative to steps 3-4: Adenosyl cobyrinate hexaamide <=> Adenosyl cobinamide phosphate. Adenosyl cobyrinate hexaamide + D-1-Aminopropan-2-ol O-phosphate + ATP <=> Adenosyl cobinamide phosphate + ADP + Orthophosphate (R06529, EC 6.3.1.10). Catalysed by adenosylcobinamide-phosphate synthase: I137_03910.
(5) Adenosyl cobinamide phosphate <=> Adenosine-GDP-cobinamide. Adenosyl cobinamide phosphate + GTP <=> Adenosine-GDP-cobinamide + Diphosphate (R05222, EC 2.7.7.62). Catalysed by adenosylcobinamide kinase / adenosylcobinamide-phosphate guanylyltransferase: cobU.
(6) New starting compound: Dimethylbenzimidazole <=> N1-(5-Phospho-alpha-D-ribosyl)-5,6-dimethylbenzimidazole. Nicotinate D-ribonucleotide + Dimethylbenzimidazole <=> Nicotinate + N1-(5-Phospho-alpha-D-ribosyl)-5,6-dimethylbenzimidazole + H+ (R04148, EC 2.4.2.21). Catalysed by nicotinate-nucleotide--dimethylbenzimidazole phosphoribosyltransferase: cobT (I137_04000).
(7) N1-(5-Phospho-alpha-D-ribosyl)-5,6-dimethylbenzimidazole <=> alpha-Ribazole. N1-(5-Phospho-alpha-D-ribosyl)-5,6-dimethylbenzimidazole + H2O <=> alpha-Ribazole + Orthophosphate (R04594, EC 3.1.3.73). Catalysed by alpha-ribazole phosphatase: I137_10570.
(8) Adenosine-GDP-cobinamide + alpha-Ribazole <=> Cobamide coenzyme. Cobamide coenzyme + GMP <=> Adenosine-GDP-cobinamide + alpha-Ribazole (R05223, EC 2.7.8.26). Catalysed by adenosylcobinamide-GDP ribazoletransferase: cobS (I137_03995).

Reaction sequence 12
(1) GTP <=> 2,5-Diamino-6-(5-phospho-D-ribosylamino)pyrimidin-4(3H)-one. GTP + 4 H2O <=> Formate + 2,5-Diamino-6-(5-phospho-D-ribosylamino)pyrimidin-4(3H)-one + 2 Orthophosphate (R00425, EC 3.5.4.25). Catalysed by GTP cyclohydrolase II: ribA (I137_06870).
(2) 2,5-Diamino-6-(5-phospho-D-ribosylamino)pyrimidin-4(3H)-one <=> 5-Amino-6-(5'-phosphoribosylamino)uracil. 2,5-Diamino-6-(5-phospho-D-ribosylamino)pyrimidin-4(3H)-one + H2O <=> 5-Amino-6-(5'-phosphoribosylamino)uracil + Ammonia (R03459, EC 3.5.4.26). Catalysed by diaminohydroxyphosphoribosylaminopyrimidine deaminase / 5-amino-6-(5-phosphoribosylamino)uracil reductase: ribD (I137_11620).
(3) 5-Amino-6-(5'-phosphoribosylamino)uracil <=> 5-Amino-6-(5'-phospho-D-ribitylamino)uracil. 5-Amino-6-(5'-phospho-D-ribitylamino)uracil + NADP+ <=> 5-Amino-6-(5'-phosphoribosylamino)uracil + NADPH + H+ (R03458, EC 1.1.1.193). Catalysed by diaminohydroxyphosphoribosylaminopyrimidine deaminase / 5-amino-6-(5-phosphoribosylamino)uracil reductase: ribD.
(4) 5-Amino-6-(5'-phospho-D-ribitylamino)uracil <=> 5-Amino-6-(1-D-ribitylamino)uracil. 5-Amino-6-(5'-phospho-D-ribitylamino)uracil + H2O <=> 5-Amino-6-(1-D-ribitylamino)uracil + Orthophosphate (R07280, EC 3.1.3.104). Catalysed by FMN hydrolase / 5-amino-6-(5-phospho-D-ribitylamino)uracil phosphatase: I137_09565; FMN hydrolase / 5-amino-6-(5-phospho-D-ribitylamino)uracil phosphatase: I137_16680.
(5) New starting compound: D-Ribulose 5-phosphate <=> L-3,4-Dihydroxybutan-2-one 4-phosphate. D-Ribulose 5-phosphate <=> L-3,4-Dihydroxybutan-2-one 4-phosphate + Formate (R07281, EC 4.1.99.12). Catalysed by 3,4-dihydroxy 2-butanone 4-phosphate synthase: ribB (I137_15300).
(6) 5-Amino-6-(1-D-ribitylamino)uracil + L-3,4-Dihydroxybutan-2-one 4-phosphate <=> 6,7-Dimethyl-8-(D-ribityl)lumazine. 5-Amino-6-(1-D-ribitylamino)uracil + L-3,4-Dihydroxybutan-2-one 4-phosphate <=> 6,7-Dimethyl-8-(D-ribityl)lumazine + 2 H2O + Orthophosphate (R04457, EC 2.5.1.78). Catalysed by 6,7-dimethyl-8-ribityllumazine synthase: ribH (I137_11615).
(7) 6,7-Dimethyl-8-(D-ribityl)lumazine <=> Riboflavin. 2 6,7-Dimethyl-8-(D-ribityl)lumazine <=> Riboflavin + 5-Amino-6-(1-D-ribitylamino)uracil (R00066, EC 2.5.1.9). Catalysed by riboflavin synthase: I137_05735.
(8) Riboflavin <=> FMN. ATP + Riboflavin <=> ADP + FMN (R00549, EC 2.7.1.26). Catalysed by riboflavin kinase / FMN adenylyltransferase: I137_00215.
(9) FMN <=> FAD. ATP + FMN <=> Diphosphate + FAD (R00161, EC 2.7.7.2). Catalysed by riboflavin kinase / FMN adenylyltransferase: I137_00215.

Reaction sequence 13 (genes listed for only part of it)
(1) L-Aspartate <=> 4-Phospho-L-aspartate. Reaction R00480 (I137_20150, thrA, metL), as in step 1 of reaction sequence 9.
(2) 4-Phospho-L-aspartate <=> L-Aspartate 4-semialdehyde. Reaction R02291 (I137_19320), as in step 2 of reaction sequence 9.
(3) L-Aspartate 4-semialdehyde <=> L-Homoserine. L-Homoserine + NAD+ <=> L-Aspartate 4-semialdehyde + NADH + H+ (R01773, EC 1.1.1.3). Catalysed by bifunctional aspartokinase / homoserine dehydrogenase 1: thrA; bifunctional aspartokinase / homoserine dehydrogenase 2: metL. Alternatively: L-Homoserine + NADP+ <=> L-Aspartate 4-semialdehyde + NADPH + H+ (R01775, EC 1.1.1.3). Catalysed by bifunctional aspartokinase / homoserine dehydrogenase 1: thrA; bifunctional aspartokinase / homoserine dehydrogenase 2: metL.
(4) L-Homoserine <=> O-Succinyl-L-homoserine. Succinyl-CoA + L-Homoserine <=> CoA + O-Succinyl-L-homoserine (R01777, EC 2.3.1.46). Catalysed by homoserine O-succinyltransferase/O-acetyltransferase: I137_20045.
(5) O-Succinyl-L-homoserine <=> L-Cystathionine. O-Succinyl-L-homoserine + L-Cysteine <=> L-Cystathionine + Succinate (R03260, EC 2.5.1.48). Catalysed by cystathionine gamma-synthase: I137_17120.
(6) From the product of step 3: L-Homoserine <=> O-Phospho-L-homoserine. Reaction R01771. No gene is listed for this step.
(7) O-Phospho-L-homoserine <=> L-Cystathionine. Reaction R13363. No gene is listed for this step.
(8) L-Cystathionine <=> L-Homocysteine. L-Cystathionine + H2O <=> L-Homocysteine + Ammonia + Pyruvate (R01286, EC 4.4.1.13). Catalysed by cysteine-S-conjugate beta-lyase: I137_15125; cysteine-S-conjugate beta-lyase: I137_06340.
(9) L-Homocysteine <=> L-Methionine. 5-Methyltetrahydrofolate + L-Homocysteine <=> Tetrahydrofolate + L-Methionine (R00946, EC 2.1.1.13). Catalysed by 5-methyltetrahydrofolate--homocysteine methyltransferase: metH (I137_20080). Alternatively: 5-Methyltetrahydropteroyltri-L-glutamate + L-Homocysteine <=> Tetrahydropteroyltri-L-glutamate + L-Methionine (R04405, EC 2.1.1.14). Catalysed by 5-methyltetrahydropteroyltriglutamate--homocysteine methyltransferase: I137_16605.

Reaction sequence 14
(1) D-Glyceraldehyde 3-phosphate + Pyruvate <=> 1-Deoxy-D-xylulose 5-phosphate. Pyruvate + D-Glyceraldehyde 3-phosphate <=> 1-Deoxy-D-xylulose 5-phosphate + CO2 (R05636, EC 2.2.1.7). Catalysed by 1-deoxy-D-xylulose-5-phosphate synthase: I137_11590.
(2) 1-Deoxy-D-xylulose 5-phosphate <=> 2-C-Methyl-D-erythritol 4-phosphate. 2-C-Methyl-D-erythritol 4-phosphate + NADP+ <=> 1-Deoxy-D-xylulose 5-phosphate + NADPH + H+ (R05688, EC 1.1.1.267). Catalysed by 1-deoxy-D-xylulose-5-phosphate reductoisomerase: I137_01065.
(3) 2-C-Methyl-D-erythritol 4-phosphate <=> 4-(Cytidine 5'-diphospho)-2-C-methyl-D-erythritol. 2-C-Methyl-D-erythritol 4-phosphate + CTP <=> 4-(Cytidine 5'-diphospho)-2-C-methyl-D-erythritol + Diphosphate (R05633, EC 2.7.7.60). Catalysed by 2-C-methyl-D-erythritol 4-phosphate cytidylyltransferase: I137_13950.
(4) 4-(Cytidine 5'-diphospho)-2-C-methyl-D-erythritol <=> 2-Phospho-4-(cytidine 5'-diphospho)-2-C-methyl-D-erythritol. 4-(Cytidine 5'-diphospho)-2-C-methyl-D-erythritol + ATP <=> 2-Phospho-4-(cytidine 5'-diphospho)-2-C-methyl-D-erythritol + ADP (R05634, EC 2.7.1.148). Catalysed by 4-diphosphocytidyl-2-C-methyl-D-erythritol kinase: I137_07205.
(5) 2-Phospho-4-(cytidine 5'-diphospho)-2-C-methyl-D-erythritol <=> 2-C-Methyl-D-erythritol 2,4-cyclodiphosphate. 2-Phospho-4-(cytidine 5'-diphospho)-2-C-methyl-D-erythritol <=> 2-C-Methyl-D-erythritol 2,4-cyclodiphosphate + CMP (R05637, EC 4.6.1.12). Catalysed by 2-C-methyl-D-erythritol 2,4-cyclodiphosphate synthase: ispF (I137_13945).
(6) 2-C-Methyl-D-erythritol 2,4-cyclodiphosphate <=> 1-Hydroxy-2-methyl-2-butenyl 4-diphosphate. 2-C-Methyl-D-erythritol 2,4-cyclodiphosphate + 2 Reduced ferredoxin <=> 1-Hydroxy-2-methyl-2-butenyl 4-diphosphate + H2O + 2 Oxidized ferredoxin (R08689, EC 1.17.7.1). Catalysed by (E)-4-hydroxy-3-methylbut-2-enyl-diphosphate synthase: I137_01620. Alternatively: 1-Hydroxy-2-methyl-2-butenyl 4-diphosphate + H2O + Oxidized flavodoxin <=> 2-C-Methyl-D-erythritol 2,4-cyclodiphosphate + Reduced flavodoxin (R10859, EC 1.17.7.3). Catalysed by (E)-4-hydroxy-3-methylbut-2-enyl-diphosphate synthase: I137_01620.
(7) 1-Hydroxy-2-methyl-2-butenyl 4-diphosphate <=> Isopentenyl diphosphate. 1-Hydroxy-2-methyl-2-butenyl 4-diphosphate + 2 Reduced ferredoxin + 2 H+ <=> Isopentenyl diphosphate + 2 Oxidized ferredoxin + H2O (R05884, EC 1.17.7.4). Catalysed by 4-hydroxy-3-methylbut-2-en-1-yl diphosphate reductase: ispH (I137_00235).
(8) Isopentenyl diphosphate <=> Dimethylallyl diphosphate (R01123, EC 5.3.3.2). Catalysed by isopentenyl-diphosphate Delta-isomerase: I137_14505.

Reaction sequence 15 (genes listed for only part of it)
(1) Sulfur-carrier protein <=> Adenylyl-[sulfur-carrier protein]. Sulfur-carrier protein + ATP <=> Adenylyl-[sulfur-carrier protein] + Diphosphate (R07459, EC 2.7.7.73). Catalysed by sulfur carrier protein ThiS adenylyltransferase: I137_16355.
(2) Adenylyl-[sulfur-carrier protein] <=> Thiocarboxy-[sulfur-carrier protein]. [Enzyme]-S-sulfanylcysteine + Adenylyl-[sulfur-carrier protein] + Reduced acceptor <=> AMP + Thiocarboxy-[sulfur-carrier protein] + [Enzyme]-cysteine + Acceptor (R07461, EC 2.8.1.4). Catalysed by tRNA uracil 4-sulfurtransferase: I137_11575.
(3) New starting compound: L-Tyrosine <=> Iminoglycine. L-Tyrosine + S-Adenosyl-L-methionine + Reduced acceptor <=> Iminoglycine + 4-Cresol + 5'-Deoxyadenosine + L-Methionine + Acceptor (R10246, EC 4.1.99.19). Catalysed by 2-iminoacetate synthase: thiH (I137_16370).
(4) 1-Deoxy-D-xylulose 5-phosphate + Iminoglycine + Thiocarboxy-[sulfur-carrier protein] <=> 2-[(2R,5Z)-2-Carboxy-4-methylthiazol-5(2H)-ylidene]ethyl phosphate. 1-Deoxy-D-xylulose 5-phosphate + Iminoglycine + Thiocarboxy-[sulfur-carrier protein] <=> 2-[(2R,5Z)-2-Carboxy-4-methylthiazol-5(2H)-ylidene]ethyl phosphate + Sulfur-carrier protein + 2 H2O (R10247, EC 2.8.1.10). Catalysed by thiazole synthase: I137_16365.
(5) 2-[(2R,5Z)-2-Carboxy-4-methylthiazol-5(2H)-ylidene]ethyl phosphate <=> 2-(2-Carboxy-4-methylthiazol-5-yl)ethyl phosphate. Reaction R09977. No gene is listed for this step.
(6) New starting compound: Aminoimidazole ribotide <=> 4-Amino-2-methyl-5-(phosphooxymethyl)pyrimidine. Aminoimidazole ribotide + S-Adenosyl-L-methionine <=> 4-Amino-2-methyl-5-(phosphooxymethyl)pyrimidine + 5'-Deoxyadenosine + L-Methionine + Formate + CO (R03472, EC 4.1.99.17). Catalysed by phosphomethylpyrimidine synthase: I137_16345.
(7) 4-Amino-2-methyl-5-(phosphooxymethyl)pyrimidine <=> 4-Amino-5-hydroxymethyl-2-methylpyrimidine diphosphate. ATP + 4-Amino-2-methyl-5-(phosphooxymethyl)pyrimidine <=> ADP + 4-Amino-5-hydroxymethyl-2-methylpyrimidine diphosphate (R04509, EC 2.7.4.7). Catalysed by hydroxymethylpyrimidine/phosphomethylpyrimidine kinase: I137_03385.
(8) 4-Amino-5-hydroxymethyl-2-methylpyrimidine diphosphate + 2-(2-Carboxy-4-methylthiazol-5-yl)ethyl phosphate <=> Thiamin monophosphate. 4-Amino-5-hydroxymethyl-2-methylpyrimidine diphosphate + 2-(2-Carboxy-4-methylthiazol-5-yl)ethyl phosphate <=> Thiamin monophosphate + Diphosphate + CO2 (R10712, EC 2.5.1.3). Catalysed by thiamine-phosphate pyrophosphorylase: I137_16350.
(9) Thiamin monophosphate <=> Thiamin diphosphate. ATP + Thiamin monophosphate <=> ADP + Thiamin diphosphate (R00617, EC 2.7.4.16). Catalysed by thiamine-monophosphate kinase: I137_11605.

Reaction sequence 16
(1) ADP <=> dADP. dADP + Thioredoxin disulfide + H2O <=> Thioredoxin + ADP (R02017, EC 1.17.4.1). Catalysed by ribonucleoside-diphosphate reductase alpha chain: I137_02830, I137_13350; ribonucleoside-diphosphate reductase beta chain: I137_02825, I137_13355.
(2) dADP <=> dATP. ATP + dADP <=> ADP + dATP (R01137, EC 2.7.4.6). Catalysed by nucleoside-diphosphate kinase: I137_01605.
(3) New starting compound: GDP <=> dGDP. dGDP + Thioredoxin disulfide + H2O <=> GDP + Thioredoxin (R02019, EC 1.17.4.1). Catalysed by ribonucleoside-diphosphate reductase alpha chain: I137_02830, I137_13350; ribonucleoside-diphosphate reductase beta chain: I137_02825, I137_13355.
(4) dGDP <=> dGTP. ATP + dGDP <=> ADP + dGTP (R01857, EC 2.7.4.6). Catalysed by nucleoside-diphosphate kinase: I137_01605.
(5) New starting compound: CDP <=> dCDP. dCDP + Thioredoxin disulfide + H2O <=> Thioredoxin + CDP (R02024, EC 1.17.4.1). Catalysed by ribonucleoside-diphosphate reductase alpha chain: I137_02830, I137_13350; ribonucleoside-diphosphate reductase beta chain: I137_02825, I137_13355.
(6) dCDP <=> dCTP. ATP + dCDP <=> ADP + dCTP (R02326, EC 2.7.4.6). Catalysed by nucleoside-diphosphate kinase: I137_01605.
(7) New starting compound: UDP <=> dUDP. dUDP + Thioredoxin disulfide + H2O <=> Thioredoxin + UDP (R02018, EC 1.17.4.1). Catalysed by ribonucleoside-diphosphate reductase alpha chain: I137_02830, I137_13350; ribonucleoside-diphosphate reductase beta chain: I137_02825, I137_13355.
(8) dUDP <=> dUTP. ATP + dUDP <=> ADP + dUTP (R02331, EC 2.7.4.6). Catalysed by nucleoside-diphosphate kinase: I137_01605.

Reaction sequence 17
(1) Oxaloacetate <=> Phosphoenolpyruvate. ATP + Oxaloacetate <=> ADP + Phosphoenolpyruvate + CO2 (R00341, EC 4.1.1.49). Catalysed by phosphoenolpyruvate carboxykinase (ATP): I137_19500.
(2) Phosphoenolpyruvate <=> 2-Phospho-D-glycerate. Reaction R00658 (eno), as in step 9 of reaction sequence 8.
(3) 2-Phospho-D-glycerate <=> 3-Phospho-D-glycerate. Reaction R01518 (gpmA, I137_18520), as in step 8 of reaction sequence 8.
(4) 3-Phospho-D-glycerate <=> 3-Phospho-D-glyceroyl phosphate. Reaction R01512 (I137_14660), as in step 7 of reaction sequence 8.
(5) 3-Phospho-D-glyceroyl phosphate <=> D-Glyceraldehyde 3-phosphate. Reaction R01061 (I137_05025), as in step 6 of reaction sequence 8.
(6) D-Glyceraldehyde 3-phosphate <=> Glycerone phosphate. Reaction R01015 (I137_17210), as in step 5 of reaction sequence 8.
(7) Glycerone phosphate + D-Glyceraldehyde 3-phosphate <=> D-Fructose 1,6-bisphosphate. Reaction R01068 (I137_14655, I137_03405), as in step 4 of reaction sequence 8.
(8) D-Fructose 1,6-bisphosphate <=> D-Fructose 6-phosphate. D-Fructose 1,6-bisphosphate + H2O <=> D-Fructose 6-phosphate + Orthophosphate (R00762, EC 3.1.3.11). Catalysed by fructose-1,6-bisphosphatase I: I137_21110.

Reaction sequence 18
(1) L-Glutamyl-tRNA(Glu) <=> (S)-4-Amino-5-oxopentanoate. Reaction R04109 (hemA), as in step 2 of reaction sequence 10.
(2) (S)-4-Amino-5-oxopentanoate <=> 5-Aminolevulinate. Reaction R02272 (I137_00980), as in step 3 of reaction sequence 10.
(3) 5-Aminolevulinate <=> Porphobilinogen. Reaction R00036 (I137_11835), as in step 4 of reaction sequence 10.
(4) Porphobilinogen <=> Hydroxymethylbilane. Reaction R00084 (hemC), as in step 5 of reaction sequence 10.
(5) Hydroxymethylbilane <=> Uroporphyrinogen III. Reaction R03165 (hemD), as in step 6 of reaction sequence 10.
(6) Uroporphyrinogen III <=> Precorrin 2. 2 S-Adenosyl-L-methionine + Uroporphyrinogen III <=> 2 S-Adenosyl-L-homocysteine + Precorrin 2 (R03194, EC 2.1.1.107). Catalysed by uroporphyrin-III C-methyltransferase / precorrin-2 dehydrogenase / sirohydrochlorin ferrochelatase: cysG (I137_19625).
(7) Precorrin 2 <=> Sirohydrochlorin. Precorrin 2 + NAD+ <=> Sirohydrochlorin + NADH + H+ (R03947, EC 1.3.1.76). Catalysed by uroporphyrin-III C-methyltransferase / precorrin-2 dehydrogenase / sirohydrochlorin ferrochelatase: cysG.
(8) Sirohydrochlorin <=> Siroheme. Siroheme + 2 H+ <=> Fe2+ + Sirohydrochlorin (R02864, EC 4.99.1.4). Catalysed by uroporphyrin-III C-methyltransferase / precorrin-2 dehydrogenase / sirohydrochlorin ferrochelatase: cysG.

Name of this pathway: Metabolic pathways - Salmonella enterica subsp. enterica serovar Pullorum
KEGG pathway seep01100
